Organism: Mus musculus
Category: Metabolic

## Summary
A triglyceride (TG, triacylglycerol, TAG, or triacylglyceride) is an ester derived from glycerol and three fatty acids. Triglycerides are the main constituents of body fat in humans and other animals, as well as vegetable fat. They are also present in the blood to enable the bidirectional transference of adipose fat and blood glucose from the liver, and are a major component of human skin oils (Wikipedia). De novo biosynthesis of triglycerides is also known as the phosphatidic acid pathway, and it is mainly associated with the liver and adipose tissue. All membrane-localized enzymes are coloured dark green in the image. First, dihydroxyacetone phosphate (or glycerone phosphate) from glycolysis is used by the cytosolic enzyme glycerol-3-phosphate dehydrogenase [NAD(+)] to synthesize sn-glycerol 3-phosphate. Second, the mitochondrial outer membrane enzyme glycerol-3-phosphate acyltransferase esterifies an acyl-group to the sn-1 position of sn-glycerol 3-phosphate to form 1-acyl-sn-glycerol 3-phosphate (lysophosphatidic acid or LPA). The next three steps are localized to the endoplasmic reticulum membrane. The enzyme 1-acyl-sn-glycerol-3-phosphate acyltransferase converts LPA into phosphatidic acid (1,2-diacyl-sn-glycerol 3-phosphate) by esterifying an acyl-group to the sn-2 position of the glycerol backbone. Next, magnesium-dependent phosphatidate phosphatase catalyzes the conversion of phosphatidic acid into diacylglycerol. Last, the enzyme diacylglycerol O-acyltransferase synthesizes triacylglycerol from diacylglycerol and a fatty acyl-CoA.

## Proteins
Diacylglycerol O-acyltransferase 1 (Dgat1, Q9Z2A7); Glycerol-3-phosphate acyltransferase 1, mitochondrial (Gpam, Q61586); Phosphatidate phosphatase LPIN1 (Lpin1, Q91ZP3); 1-acyl-sn-glycerol-3-phosphate acyltransferase beta (Agpat2, Q8K3K7); Glycerol-3-phosphate dehydrogenase [NAD(+)], cytoplasmic (Gpd1, P13707)

## Metabolites
Coenzyme A; DG(20:0/22:2(13Z,16Z)/0:0); Dihydroxyacetone phosphate; Docosadienoyl-CoA; Eicosanoyl-CoA; Glycerol 3-phosphate; Hydrogen Ion; LPA(20:0/0:0); NAD; NADH; PA(20:0/22:2(13Z,16Z)); Phosphate; TG(20:0/22:2(13Z,16Z)/24:0); Tetracosanoyl-CoA; Water

## Steps
1. NADH + Dihydroxyacetone phosphate + Hydrogen Ion => NAD + Glycerol 3-phosphate; catalysed by Glycerol-3-phosphate dehydrogenase [NAD(+)], cytoplasmic (Gpd1)
2. Eicosanoyl-CoA + Glycerol 3-phosphate => Coenzyme A + LPA(20:0/0:0); catalysed by Glycerol-3-phosphate acyltransferase 1, mitochondrial (Gpam)
3. Transport: LPA(20:0/0:0) [Mitochondrial Outer Membrane] => LPA(20:0/0:0) [Endoplasmic Reticulum Membrane]
4. LPA(20:0/0:0) + Docosadienoyl-CoA => Coenzyme A + PA(20:0/22:2(13Z,16Z)); catalysed by 1-acyl-sn-glycerol-3-phosphate acyltransferase beta (Agpat2)
5. Water + PA(20:0/22:2(13Z,16Z)) => DG(20:0/22:2(13Z,16Z)/0:0) + Phosphate; catalysed by Phosphatidate phosphatase LPIN1 (Lpin1)
6. Tetracosanoyl-CoA + DG(20:0/22:2(13Z,16Z)/0:0) => Coenzyme A + TG(20:0/22:2(13Z,16Z)/24:0); catalysed by Diacylglycerol O-acyltransferase 1 (Dgat1)

## Linked pathways
Glycolysis via Dihydroxyacetone phosphate

Pathway: De Novo Triacylglycerol Biosynthesis TG(20:0/22:2(13Z,16Z)/24:0) (SMP0067564, PW068574)